One subsystem of 1400147.3 (emmamglass/ProbioticsAndWomensHealth), a genome-scale metabolic model of Enterobacter cloacae UCI 24: 3 reactions and 16 genes.
The model file names no subsystems; reactions are grouped by the subsystem or pathway that their identifiers have in BiGG, VMH, KEGG or MetaCyc, so a group may be only a fragment of its pathway.
The model names genes by KEGG entries, such as ecln:ECNIH4_16565. These are probably homologs, not this organism's own genes.

reaction | equation | compartment | EC | gene rule | PMID
rxn07573 | 3-Oxostearoyl-CoA + NADPH + H+ ⇌ 3-Hydroxystearoyl-CoA + NADP | cytosol | 1.1.1.- | ecln:ECNIH4_16565 or mfun:GXM21_03100 or kur:ASO14_2273 or jeo:JMA_08720 or hqi:H9L05_06265 or pib:BBD41_26560 or pbk:Back11_50220 or pej:FYC62_16420 or kba:A0U89_04040 or ecln:ECNIH4_14105 or bcew:DM40_5616 or mpk:VL20_3346 or pig:EGT29_25455 or nre:BES08_08770 | -
rxn07725 | (6Z,9Z,12Z,15Z,18Z,21Z)-3-Hydroxytetracosahexa-6,9,12,15,18,21- enoyl-CoA ⇌ (2E,6Z,9Z,12Z,15Z,18Z,21Z)-Tetracosahepta-2,6,9,12,15,18,21-enoyl- CoA + H2O | cytosol | 4.2.1.- | eno:ECENHK_21130 or ecln:ECNIH4_06905 | -
rxn07741 | (6Z,9Z,12Z,15Z,18Z)-3-Hydroxytetracosapenta-6,9,12,15,18-enoyl-CoA ⇌ (2E,6Z,9Z,12Z,15Z,18Z)-Tetracosahexa-2,6,9,12,15,18-enoyl-CoA + H2O | cytosol | 4.2.1.- | eno:ECENHK_21130 or ecln:ECNIH4_06905 | -

Subsystem: Biosynthesis of unsaturated fatty acids